# Carbon metabolism - Mycoplasmopsis fermentans M64
KEGG pathway mfm01200
Organism: Mycoplasmopsis fermentans M64 (Prokaryotes > Bacteria > Mycoplasmatota > Mycoplasmopsis)
Projected from a reference pathway through KEGG orthologs, so not all of it need apply to this organism.
Class: Pathway map

Glycolysis (Embden-Meyerhof pathway), glucose => pyruvate (module M00001, complete in this genome):
1. alpha-D-Glucose => alpha-D-Glucose 6-phosphate. ATP + alpha-D-Glucose <=> ADP + alpha-D-Glucose 6-phosphate (R01786, EC 2.7.1.2). Catalysed by glucokinase: glck (MfeM64YM_1012).
2. alpha-D-Glucose 6-phosphate <=> D-Fructose 6-phosphate (R13199, EC 5.3.1.9). Catalysed by glucose-6-phosphate isomerase: pgi-1 (MfeM64YM_0419), pgi-2 (MfeM64YM_0420).
3. D-Fructose 6-phosphate => D-Fructose 1,6-bisphosphate. ATP + D-Fructose 6-phosphate <=> ADP + D-Fructose 1,6-bisphosphate (R00756, EC 2.7.1.11). Catalysed by 6-phosphofructokinase 1: pfkA (MfeM64YM_0504).
4. D-Fructose 1,6-bisphosphate <=> Glycerone phosphate + D-Glyceraldehyde 3-phosphate (R01068, EC 4.1.2.13). Catalysed by fructose-bisphosphate aldolase, class II: fba (MfeM64YM_0187).
5. Glycerone phosphate <=> D-Glyceraldehyde 3-phosphate. D-Glyceraldehyde 3-phosphate <=> Glycerone phosphate (R01015, EC 5.3.1.1). Catalysed by triosephosphate isomerase (TIM): tpiA (MfeM64YM_0488).
6. D-Glyceraldehyde 3-phosphate <=> 3-Phospho-D-glyceroyl phosphate. D-Glyceraldehyde 3-phosphate + Orthophosphate + NAD+ <=> 3-Phospho-D-glyceroyl phosphate + NADH + H+ (R01061, EC 1.2.1.12). Catalysed by glyceraldehyde 3-phosphate dehydrogenase (phosphorylating): gap (MfeM64YM_0896).
7. 3-Phospho-D-glyceroyl phosphate <=> 3-Phospho-D-glycerate. ATP + 3-Phospho-D-glycerate <=> ADP + 3-Phospho-D-glyceroyl phosphate (R01512, EC 2.7.2.3). Catalysed by phosphoglycerate kinase: pgk (MfeM64YM_0492).
8. 3-Phospho-D-glycerate <=> 2-Phospho-D-glycerate. 2-Phospho-D-glycerate <=> 3-Phospho-D-glycerate (R01518, EC 5.4.2.12). Catalysed by 2,3-bisphosphoglycerate-independent phosphoglycerate mutase: gpmI (MfeM64YM_0293).
9. 2-Phospho-D-glycerate <=> Phosphoenolpyruvate. 2-Phospho-D-glycerate <=> Phosphoenolpyruvate + H2O (R00658, EC 4.2.1.11). Catalysed by enolase 1/2/3: eno (MfeM64YM_0252).
10. Phosphoenolpyruvate => Pyruvate. ATP + Pyruvate <=> ADP + Phosphoenolpyruvate (R00200, EC 2.7.1.40). Catalysed by pyruvate kinase: pyk (MfeM64YM_0189).

Phosphate acetyltransferase-acetate kinase pathway, acetyl-CoA => acetate (module M00579, complete in this genome):
1. Acetyl-CoA <=> Acetyl phosphate. Acetyl-CoA + Orthophosphate <=> CoA + Acetyl phosphate (R00230, EC 2.3.1.8). Catalysed by phosphate acetyltransferase: pta (MfeM64YM_0194).
2. Acetyl phosphate <=> Acetate. ATP + Acetate <=> ADP + Acetyl phosphate (R00315, EC 2.7.2.1). Catalysed by acetate kinase: ackA (MfeM64YM_0193).

Reductive pentose phosphate cycle (Calvin cycle) (module M00165, partly present):
1. CO2 + D-Ribulose 1,5-bisphosphate => 3-Phospho-D-glycerate. Reaction R00024. No gene is listed for this step.
2. 3-Phospho-D-glycerate <=> 3-Phospho-D-glyceroyl phosphate. Reaction R01512 (pgk), as in step 7 of module M00001.
3. 3-Phospho-D-glyceroyl phosphate <=> D-Glyceraldehyde 3-phosphate. Reaction R01061 (gap), as in step 6 of module M00001.
4. D-Glyceraldehyde 3-phosphate <=> Glycerone phosphate. Reaction R01015 (tpiA), as in step 5 of module M00001.
5. D-Glyceraldehyde 3-phosphate + Glycerone phosphate <=> D-Fructose 1,6-bisphosphate. Reaction R01068 (fba), as in step 4 of module M00001.
6. D-Fructose 1,6-bisphosphate => D-Fructose 6-phosphate. Reaction R00762. No gene is listed for this step.
7. D-Fructose 6-phosphate + D-Glyceraldehyde 3-phosphate <=> D-Erythrose 4-phosphate + D-Xylulose 5-phosphate (R01067, EC 2.2.1.1). Catalysed by transketolase: tkt (MfeM64YM_0998).
8. D-Erythrose 4-phosphate + Glycerone phosphate => Sedoheptulose 1,7-bisphosphate. Sedoheptulose 1,7-bisphosphate <=> Glycerone phosphate + D-Erythrose 4-phosphate (R01829, EC 4.1.2.13). Catalysed by fructose-bisphosphate aldolase, class II: fba.
9. From the product of step 7: D-Erythrose 4-phosphate + D-Fructose 6-phosphate <=> Sedoheptulose 7-phosphate + D-Glyceraldehyde 3-phosphate. Reaction R08575. No gene is listed for this step.
10. From the product of step 8: Sedoheptulose 1,7-bisphosphate => Sedoheptulose 7-phosphate. Reaction R01845. No gene is listed for this step.
11. Sedoheptulose 7-phosphate + D-Glyceraldehyde 3-phosphate <=> D-Ribose 5-phosphate + D-Xylulose 5-phosphate (R01641, EC 2.2.1.1). Catalysed by transketolase: tkt.
12. D-Ribose 5-phosphate <=> D-Ribulose 5-phosphate (R01056, EC 5.3.1.6). Catalysed by ribose 5-phosphate isomerase B: rpiB (MfeM64YM_0082).
13. From the product of step 11: D-Xylulose 5-phosphate <=> D-Ribulose 5-phosphate. D-Ribulose 5-phosphate <=> D-Xylulose 5-phosphate (R01529, EC 5.1.3.1). Catalysed by ribulose-phosphate 3-epimerase: rpe (MfeM64YM_0907).
14. D-Ribulose 5-phosphate => D-Ribulose 1,5-bisphosphate. Reaction R01523. No gene is listed for this step.

Semi-phosphorylative Entner-Doudoroff pathway, gluconate => glycerate-3P (module M00308, partly present):
1. D-Gluconic acid => 2-Dehydro-3-deoxy-D-gluconate. Reaction R01538. No gene is listed for this step.
2. 2-Dehydro-3-deoxy-D-gluconate => 2-Dehydro-3-deoxy-6-phospho-D-gluconate. ATP + 2-Dehydro-3-deoxy-D-gluconate <=> ADP + 2-Dehydro-3-deoxy-6-phospho-D-gluconate (R01541, EC 2.7.1.45). Catalysed by 2-dehydro-3-deoxygluconokinase: MfeM64YM_0613.
3. 2-Dehydro-3-deoxy-6-phospho-D-gluconate <=> D-Glyceraldehyde 3-phosphate + Pyruvate (R05605, EC 4.1.2.14). Catalysed by 2-dehydro-3-deoxyphosphogluconate aldolase / (4S)-4-hydroxy-2-oxoglutarate aldolase: MfeM64YM_0612.
4. D-Glyceraldehyde 3-phosphate <=> 3-Phospho-D-glyceroyl phosphate. Reaction R01061 (gap), as in step 6 of module M00001.
5. 3-Phospho-D-glyceroyl phosphate <=> 3-Phospho-D-glycerate. Reaction R01512 (pgk), as in step 7 of module M00001.

Further reactions:
- Glycine => L-Serine. 5,10-Methylenetetrahydrofolate + Glycine + H2O <=> Tetrahydrofolate + L-Serine (R00945, EC 2.1.2.1). Catalysed by glycine hydroxymethyltransferase: glyA (MfeM64YM_0132).
- Glycine => Ammonia. Glycine + Tetrahydrofolate + NAD+ <=> 5,10-Methylenetetrahydrofolate + Ammonia + CO2 + NADH + H+ (R01221, EC 1.4.1.27). Catalysed by dihydrolipoyl dehydrogenase: pdhD (MfeM64YM_0827).
- 10-Formyltetrahydrofolate => 5,10-Methenyltetrahydrofolate. 5,10-Methenyltetrahydrofolate + H2O <=> 10-Formyltetrahydrofolate + H+ (R01655, EC 3.5.4.9). Catalysed by methylenetetrahydrofolate dehydrogenase (NADP+) / methenyltetrahydrofolate cyclohydrolase: folD (MfeM64YM_0200).
- 5,10-Methenyltetrahydrofolate => 5,10-Methylenetetrahydrofolate. 5,10-Methylenetetrahydrofolate + NADP+ <=> 5,10-Methenyltetrahydrofolate + NADPH (R01220, EC 1.5.1.5). Catalysed by methylenetetrahydrofolate dehydrogenase (NADP+) / methenyltetrahydrofolate cyclohydrolase: folD.
- Dihydrolipoylprotein => Lipoylprotein. Dihydrolipoylprotein + NAD+ <=> Lipoylprotein + NADH + H+ (R03815, EC 1.8.1.4). Catalysed by dihydrolipoyl dehydrogenase: pdhD.
- D-Ribose 5-phosphate <=> 5-Phospho-alpha-D-ribose 1-diphosphate. ATP + D-Ribose 5-phosphate <=> AMP + 5-Phospho-alpha-D-ribose 1-diphosphate (R01049, EC 2.7.6.1). Catalysed by ribose-phosphate pyrophosphokinase: prsA (MfeM64YM_0962).
- Pyruvate => Acetyl-CoA. Pyruvate + CoA + NAD+ <=> Acetyl-CoA + CO2 + NADH + H+ (R00209, EC 1.2.1.104). Catalysed by pyruvate dehydrogenase E1 component subunit alpha: pdhA (MfeM64YM_0830); pyruvate dehydrogenase E1 component subunit beta: pdhB (MfeM64YM_0829); dihydrolipoyl dehydrogenase: pdhD; pyruvate dehydrogenase E2 component (dihydrolipoyllysine-residue acetyltransferase): pdhC (MfeM64YM_0828).
- 2-Oxoglutarate => Succinyl-CoA. 2-Oxoglutarate + CoA + NAD+ <=> Succinyl-CoA + CO2 + NADH + H+ (R08549, EC 1.2.1.105). Catalysed by dihydrolipoyl dehydrogenase: pdhD.
- alpha-D-Glucose 6-phosphate <=> beta-D-Fructose 6-phosphate (R02740, EC 5.3.1.9). Catalysed by glucose-6-phosphate isomerase: pgi-1, pgi-2.
- Ammonia => Carbamoyl phosphate. ATP + Ammonia + HCO3- <=> ADP + Carbamoyl phosphate + H2O (R00150, EC 2.7.2.2). Catalysed by carbamate kinase: arcC (MfeM64YM_0521).

Modules complete in this genome:
- Glycolysis, core module involving three-carbon compounds (M00002)
- PRPP biosynthesis, ribose-5P => PRPP (M00005)
- Glycolysis (Embden-Meyerhof pathway), glucose => pyruvate (M00001)
- Phosphate acetyltransferase-acetate kinase pathway, acetyl-CoA => acetate (M00579)
- Pyruvate oxidation, pyruvate => acetyl-CoA (M00307)
